One subsystem of AGORA 1.03 Prevotella stercorea DSM 18206, a genome-scale metabolic model of Prevotella stercorea DSM 18206: 30 reactions and 7 genes.

1. 3-deoxy-D-manno-octulosonic-acid 8-phosphate synthease, reversible
   D-Arabinose 5-phosphate + H2O + Phosphoenolpyruvate ⇌ 3-Deoxy-D-manno-octulosonate 8-phosphate + phosphate  (cytosol)

2. 3-deoxy-manno-octulosonate-8-phosphatase, EC 3.1.3.45
   H2O + 3-Deoxy-D-manno-octulosonate 8-phosphate → 3-Deoxy-D-manno-2-octulosonate + phosphate  (cytosol)
   Genes: g.23116.CDS.2203

3. 3-deoxy-manno-octulosonate cytidylyltransferase, EC 2.7.7.38
   CTP + 3-Deoxy-D-manno-2-octulosonate → CMP-3-deoxy-D-manno-octulosonate + Diphosphate  (cytosol)

4. 3-deoxy-D-manno-octulosonic acid transferase
   CMP-3-deoxy-D-manno-octulosonate + KDO-lipid IV(A) ⇌ CMP + H+ + KDO(2)-lipid IV(A)  (cytosol)

5. Endotoxin Synthesis (lauroyl transferase), EC 2.3.1.241
   Dodecanoyl-ACP (n-C12:0ACP) + KDO(2)-lipid IV(A) → acyl carrier protein + KDO(2)-lipid IV(A) with laurate  (cytosol)
   Genes: g.23116.CDS.1727

6. Endotoxin Synthesis (myristoyl transferase), EC 2.3.1.243
   KDO(2)-lipid IV(A) with laurate + Myristoyl-ACP (n-C14:0ACP) → acyl carrier protein + KDO(2)-lipid (A)  (cytosol)

7. heptosyltransferase I (LPS core synthesis), EC 2.4
   ADP-L-glycero-D-manno-heptose + KDO(2)-lipid (A) → ADP + H+ + heptosyl-kdo2-lipidA  (cytosol)

8. heptosyltransferase II (LPS core synthesis), EC 2
   ADP-L-glycero-D-manno-heptose + heptosyl-kdo2-lipidA → ADP + H+ + heptosyl-heptosyl-kdo2-lipidA  (cytosol)

9. LPS heptose kinase I (LPS core synthesis)
   ATP + heptosyl-heptosyl-kdo2-lipidA → ADP + H+ + phospho-heptosyl-heptosyl-kdo2-lipidA  (cytosol)

10. heptosyltransferase III (LPS core synthesis)
   ADP-L-glycero-D-manno-heptose + phospho-heptosyl-heptosyl-kdo2-lipidA → ADP + H+ + heptosyl-phospho-heptosyl-heptosyl-kdo2-lipidA  (cytosol)

11. LPS heptose kinase II (LPS core synthesis)
   ATP + heptosyl-phospho-heptosyl-heptosyl-kdo2-lipidA → ADP + H+ + phospho-heptosyl-phospho-heptosyl-heptosyl-kdo2-lipidA  (cytosol)

12. 3-deoxy-D-manno-octulosonic acid transferase III (LPS core biosynthesis)
   CMP-3-deoxy-D-manno-octulosonate + phospho-heptosyl-phospho-heptosyl-heptosyl-kdo2-lipidA → CMP + H+ + kdo-phospho-heptosyl-phospho-heptosyl-heptosyl-kdo2-lipidA  (cytosol)

13. rhamnosyltransferase I (LPS core biosynthesis)
   dTDP-L-rhamnose + kdo-phospho-heptosyl-phospho-heptosyl-heptosyl-kdo2-lipidA → dTDP + H+ + inner core oligosaccharide lipid A (E coli)  (cytosol)

14. glucosyltransferase I (LPS core synthesis)
   inner core oligosaccharide lipid A (E coli) + UDPglucose → glucosyl-inner core oligosaccharide lipid A + H+ + UDP  (cytosol)

15. galactosyltransferase I (LPS core synthesis)
   glucosyl-inner core oligosaccharide lipid A + UDPglucose → galactosyl-glucosyl-inner core oligosaccharide lipid A + H+ + UDP  (cytosol)

16. glucosyltransferase II (LPS core synthesis)
   galactosyl-glucosyl-inner core oligosaccharide lipid A + UDPglucose → glucosyl-galactosyl-glucosyl-inner core oligosaccharide lipid A + H+ + UDP  (cytosol)

17. glucosyltransferase III (LPS core synthesis)
   glucosyl-galactosyl-glucosyl-inner core oligosaccharide lipid A + UDPglucose → glucosyl-glucosyl-galactosyl-glucosyl-inner core oligosaccharide lipid A + H+ + UDP  (cytosol)

18. heptosyltransferase IV (LPS core synthesis), EC 2.4.1.56
   ADP-L-glycero-D-manno-heptose + glucosyl-glucosyl-galactosyl-glucosyl-inner core oligosaccharide lipid A → ADP + core oligosaccharide lipid A + H+  (cytosol)

19. 3-deoxy-D-manno-octulosonic acid transferase, EC 2.4.99.12
   CMP-3-deoxy-D-manno-octulosonate + 2,3,23-Tetrakis(beta-hydroxymyristoyl)-D-glucosaminyl-1,6-beta-D-glucosamine 1,4-bisphosphate → CMP + H+ + KDO-lipid IV(A)  (cytosol)

20. sedoheptulose 7-phosphate isomerase (reversible)
   Sedoheptulose 7-phosphate ⇌ D-Glycero-D-manno-heptose 7-phosphate  (cytosol)

21. D-glycero-D-manno-heptose 7-phosphate kinase
   ATP + D-Glycero-D-manno-heptose 7-phosphate → ADP + D-Glycero-D-manno-heptose 1,7-bisphosphate + H+  (cytosol)

22. D-glycero-D-manno-heptose 1,7-bisphosphate phosphatase
   D-Glycero-D-manno-heptose 1,7-bisphosphate + H2O → D-Glycero-D-manno-heptose 1-phosphate + phosphate  (cytosol)

23. D-glycero-D-manno-hepose 1-phosphate adenyltransferase, EC 2.7.7.70
   ATP + D-Glycero-D-manno-heptose 1-phosphate + H+ → ADP-D-glycero-D-manno-heptose + Diphosphate  (cytosol)

24. ADP-D-glycero-D-manno-heptose epimerase, EC 5.1.3.20
   ADP-D-glycero-D-manno-heptose → ADP-L-glycero-D-manno-heptose  (cytosol)

25. dTDP-4-dehydrorhamnose reductase, reversible
   dTDP-4-dehydro-6-deoxy-L-mannose(2-) + H+ + NADPH ⇌ dTDP-L-rhamnose + NADP+  (cytosol)
   Genes: g.23116.CDS.1599

26. UDP-3-O-acetylglucosamine deacetylase, EC 3.5.1.108
   H2O + UDP-3-O-(3-hydroxytetradecanoyl)-N-acetylglucosamine → acetate + UDP-3-O-(3-hydroxytetradecanoyl)-D-glucosamine  (cytosol)

27. UDP-3-O-(3-hydroxymyristoyl)glucosamine acyltransferase, EC 2.3.1.191
   (R)-3-Hydroxytetradecanoyl-[acyl-carrier protein] + UDP-3-O-(3-hydroxytetradecanoyl)-D-glucosamine → acyl carrier protein + H+ + UDP-2,3-bis(3-hydroxytetradecanoyl)glucosamine  (cytosol)
   Genes: g.23116.CDS.1724

28. Lipid A disaccaride synthase, EC 2.4.1.182
   2,3-Bis(3-hydroxytetradecanoyl)-beta-D-glucosaminyl 1-phosphate + UDP-2,3-bis(3-hydroxytetradecanoyl)glucosamine → H+ + Lipid A Disaccharide + UDP  (cytosol)
   Genes: g.23116.CDS.375

29. Tetraacyldisaccharide 4kinase, EC 2.7.1.130
   ATP + Lipid A Disaccharide → ADP + H+ + 2,3,23-Tetrakis(beta-hydroxymyristoyl)-D-glucosaminyl-1,6-beta-D-glucosamine 1,4-bisphosphate  (cytosol)
   Genes: g.23116.CDS.836

30. UDP-sugar hydrolase, EC 3.6.1.54
   H2O + UDP-2,3-bis(3-hydroxytetradecanoyl)glucosamine → 2 H+ + 2,3-Bis(3-hydroxytetradecanoyl)-beta-D-glucosaminyl 1-phosphate + UMP  (cytosol)
   Genes: g.23116.CDS.704

Genes: g.23116.CDS.1727, g.23116.CDS.2203, g.23116.CDS.375, g.23116.CDS.1599, g.23116.CDS.836, g.23116.CDS.1724, g.23116.CDS.704

Subsystem: Lipopolysaccharide biosynthesis